Pathway: Nicotinate and nicotinamide metabolism - Natrarchaeobaculum sulfurireducens AArc1
KEGG pathway nan00760
Organism: Natrarchaeobaculum sulfurireducens AArc1 (Prokaryotes > Archaea > Methanobacteriota > Natrarchaeobaculum)
The steps and any description are KEGG's general ones. This genome's genes are matched to them by orthology.
Class: Metabolism > Metabolism of cofactors and vitamins

NAD biosynthesis, aspartate => quinolinate => NAD (module M00115, partly present):
Step 1: L-Aspartate => Iminoaspartate. L-Aspartate + Oxygen <=> Iminoaspartate + Hydrogen peroxide (R00481, EC 1.4.3.16). Catalysed by L-aspartate oxidase: AArc1_3070.
Step 2: Iminoaspartate => Quinolinate. Quinolinate + 2 H2O + Orthophosphate <=> Iminoaspartate + Glycerone phosphate (R04292, EC 2.5.1.72). Catalysed by quinolinate synthase: AArc1_3071.
Step 3: Quinolinate => Nicotinate D-ribonucleotide. Nicotinate D-ribonucleotide + Diphosphate + CO2 <=> Quinolinate + 5-Phospho-alpha-D-ribose 1-diphosphate (R03348, EC 2.4.2.19). Catalysed by nicotinate-nucleotide pyrophosphorylase (carboxylating): AArc1_3069.
Step 4: Nicotinate D-ribonucleotide <=> Deamino-NAD+. ATP + Nicotinate D-ribonucleotide <=> Diphosphate + Deamino-NAD+ (R03005, EC 2.7.7.1). Catalysed by nicotinamide-nucleotide adenylyltransferase: AArc1_2815.
Step 5: Deamino-NAD+ => NAD+. ATP + Deamino-NAD+ + Ammonia <=> AMP + Diphosphate + NAD+ (R00189, EC 6.3.1.5). Catalysed by NAD+ synthase: AArc1_0188, AArc1_2857.

Further reactions:
- Maleamate => Maleic acid. Maleic acid + Ammonia <=> Maleamate + H2O (R03540, EC 3.5.1.107). Catalysed by maleamate amidohydrolase: AArc1_1711.
- Maleic acid <=> Fumarate (R01087, EC 5.2.1.1). Catalysed by maleate isomerase: AArc1_2533.
- Succinate semialdehyde => Succinate. Succinate semialdehyde + NAD+ + H2O <=> Succinate + NADH + H+ (R00713, EC 1.2.1.16). Catalysed by succinate-semialdehyde dehydrogenase / glutarate-semialdehyde dehydrogenase: AArc1_1063.
- Succinate semialdehyde => Succinate. Succinate semialdehyde + NADP+ + H2O <=> Succinate + NADPH + H+ (R00714, EC 1.2.1.16, 1.2.1.79). Catalysed by succinate-semialdehyde dehydrogenase / glutarate-semialdehyde dehydrogenase: AArc1_1063.
- Nicotinate D-ribonucleotide <=> Nicotinate. Nicotinate D-ribonucleotide + Diphosphate + ADP + Orthophosphate <=> Nicotinate + 5-Phospho-alpha-D-ribose 1-diphosphate + ATP + H2O + H+ (R01724, EC 6.3.4.21). Catalysed by nicotinate phosphoribosyltransferase: AArc1_3241.
- Nicotinate D-ribonucleotide => Nicotinate D-ribonucleoside. Nicotinate D-ribonucleotide + H2O <=> Nicotinate D-ribonucleoside + Orthophosphate (R03346, EC 3.1.3.5). Catalysed by 5'/3'-nucleotidase: AArc1_1908, AArc1_2726.
- Nicotinamide D-ribonucleotide <=> NAD+. ATP + Nicotinamide D-ribonucleotide <=> Diphosphate + NAD+ (R00137, EC 2.7.7.1). Catalysed by nicotinamide-nucleotide adenylyltransferase: AArc1_2815.
- NAD+ => NADP+. ATP + NAD+ <=> ADP + NADP+ (R00104, EC 2.7.1.23). Catalysed by NAD+ kinase: AArc1_1940, AArc1_2843.
- NAD+ => Nicotinamide. NAD+ + Histone N6-acetyl-L-lysine + H2O <=> Nicotinamide + Histone-L-lysine + O-Acetyl-ADP-ribose + H+ (R10633, EC 2.3.1.286). Catalysed by NAD-dependent protein deacetylase/lipoamidase: AArc1_0550.
- NAD+ => Nicotinamide. NAD+ + Protein N6-acetyl-L-lysine + H2O <=> Nicotinamide + Protein lysine + O-Acetyl-ADP-ribose + H+ (R10634, EC 2.3.1.286). Catalysed by NAD-dependent protein deacetylase/lipoamidase: AArc1_0550.
- Nicotinamide D-ribonucleotide => Nicotinate D-ribonucleotide. Nicotinamide D-ribonucleotide + H2O <=> Nicotinate D-ribonucleotide + Ammonia (R02322, EC 3.5.1.42). Catalysed by nicotinamide-nucleotide amidase: AArc1_0604.
- Nicotinamide D-ribonucleotide => Nicotinamide-beta-riboside. Nicotinamide D-ribonucleotide + H2O <=> Nicotinamide-beta-riboside + Orthophosphate (R02323, EC 3.1.3.5). Catalysed by 5'/3'-nucleotidase: AArc1_1908, AArc1_2726.
